One subsystem of iCY1106 (ModelSEED/ModelSEEDDatabase), a genome-scale metabolic model of an organism or community that the file does not name: 9 reactions and 17 genes.

reaction | equation | compartment | EC | gene rule | PMID
histone-lysine N-methyltransferase | s-adenosyl-l-methionine + Protein lysine => H+ + s-adenosyl-l-homocysteine + Protein N6-methyl-L-lysine | cytoplasm | 2.1.1.43 | (MA-090-327) or (MA-334-331) or (MA-189-327) or (MA-120-330) or (MA-023-20) or (MA-297-303) | -
histone-lysine N-methyltransferase | s-adenosyl-l-methionine + Protein N6-methyl-L-lysine => H+ + s-adenosyl-l-homocysteine + Protein N6,N6-dimethyl-L-lysine | cytoplasm | 2.1.1.43 | (MA-090-327) or (MA-334-331) or (MA-189-327) or (MA-120-330) or (MA-023-20) or (MA-297-303) | -
histone-lysine N-methyltransferase | s-adenosyl-l-methionine + Protein N6,N6-dimethyl-L-lysine => s-adenosyl-l-homocysteine + Protein N6,N6,N6-trimethyl-L-lysine | cytoplasm | 2.1.1.43 | (MA-090-327) or (MA-334-331) or (MA-189-327) or (MA-120-330) or (MA-023-20) or (MA-297-303) | -
Hydrolases | 2 water + Protein N6,N6,N6-trimethyl-L-lysine => 2 Protein + N6,N6,N6-Trimethyl-L-lysine | cytoplasm | 3.4.-.- | (MA-213-102 and MA-153-89 and MA-189-140) or (MA-297-283) | -
N6,N6,N6-Trimethyl-L-lysine,2-oxoglutarate:oxygen oxidoreductase | 2-oxoglutarate + oxygen + N6,N6,N6-Trimethyl-L-lysine => carbon dioxide + succinate + 3-Hydroxy-N6,N6,N6-trimethyl-L-lysine | cytoplasm | 1.14.11.8 | MA-173-235 | -
3-hydroxy-6-N-trimethyllysine aldolase | 3-Hydroxy-N6,N6,N6-trimethyl-L-lysine => glycine + 4-Trimethylammoniobutanal | cytoplasm | 4.1.2.- | - | -
aldehyde dehydrogenase family 7 member A1 | water + nad+ + 4-Trimethylammoniobutanal => 2 H+ + NADH + 4-Trimethylammoniobutanoate | cytoplasm | 1.2.1.3 | (MA-073-414) or (MA-115-3) or (MA-090-227) or (MA-173-218) | -
gamma-butyrobetaine dioxygenase | 2-oxoglutarate + oxygen + 4-Trimethylammoniobutanoate => carbon dioxide + succinate + carnitine | cytoplasm | 1.14.11.1 | MA-184-469 | -
aldehyde dehydrogenase family 7 member A1 | nad+ + water + 4-Trimethylammoniobutanal => NADH + 2 H+ + 4-Trimethylammoniobutanoate | mitochondrion | 1.2.1.3 | (MA-173-218) or (MA-184-103) | -

Subsystem: Amino Acid Metabolism:Lysine degradation